One subsystem of EMBL GEMs Comamonas aquatica CJG, a genome-scale metabolic model of Comamonas aquatica CJG: 26 reactions and 26 genes.
The model file names no subsystems; reactions are grouped by the subsystem or pathway that their identifiers have in BiGG, VMH, KEGG or MetaCyc, so a group may be only a fragment of its pathway.

- 5-amino-1-(5-phospho-D-ribosyl)imidazole-4-carboxylate <=> 5-phosphoribosyl-5-carboxyaminoimidazole in the cytosol. Phosphoribosylaminoimidazole carboxylase (mutase rxn) (EC 5.4.99.18), encoded by purE [WP_042416303_1].
- L-Aspartate + Carbamoyl phosphate => N-Carbamoyl-L-aspartate + H+ + Phosphate in the cytosol. Aspartate carbamoyltransferase (EC 2.1.3.2), encoded by KAQ61_RS13030 [WP_042415178_1].
- (S)-Dihydroorotate + H2O <=> N-Carbamoyl-L-aspartate + H+ in the cytosol. Dihydroorotase (EC 3.5.2.3), encoded by WP_045266187.1 or WP_045266252.1.
- ATP + L-Glutamine + H2O + UTP => ADP + CTP + L-Glutamate + 2 H+ + Phosphate in the cytosol. CTP synthase (glutamine) (EC 6.3.4.2), encoded by WP_045266371.1.
- (S)-Dihydroorotate + Ubiquinone-8 => Orotate + Ubiquinol-8 in the cytosol. Dihydoorotic acid dehydrogenase (quinone8), encoded by WP_045266719.1.
- Orotidine 5'-phosphate + Diphosphate <=> Orotate + 5-Phospho-alpha-D-ribose 1-diphosphate in the cytosol. Orotate phosphoribosyltransferase (EC 2.4.2.10), encoded by WP_043385656.1 or KAQ61_RS09540 [WP_051519554_1].
- L-Glutamine + H2O + 5-Phospho-alpha-D-ribose 1-diphosphate => L-Glutamate + Diphosphate + 5-Phospho-beta-D-ribosylamine in the cytosol. Glutamine phosphoribosyldiphosphate amidotransferase (EC 2.4.2.14), encoded by WP_042413122.1.
- ATP + Glycine + 5-Phospho-beta-D-ribosylamine <=> ADP + N1-(5-Phospho-D-ribosyl)glycinamide + H+ + Phosphate in the cytosol. Phosphoribosylglycinamide synthase (EC 6.3.4.13), encoded by WP_045266727.1.
- 10-Formyltetrahydrofolate + N1-(5-Phospho-D-ribosyl)glycinamide <=> N2-Formyl-N1-(5-phospho-D-ribosyl)glycinamide + H+ + 5,6,7,8-Tetrahydrofolate in the cytosol. Phosphoribosylglycinamide formyltransferase (EC 2.1.2.2), encoded by WP_045267392.1.
- ATP + N2-Formyl-N1-(5-phospho-D-ribosyl)glycinamide + L-Glutamine + H2O => ADP + 2-(Formamido)-N1-(5-phospho-D-ribosyl)acetamidine + L-Glutamate + H+ + Phosphate in the cytosol. Phosphoribosylformylglycinamidine synthase (EC 6.3.5.3), encoded by WP_045267055.1.
- ATP + 2-(Formamido)-N1-(5-phospho-D-ribosyl)acetamidine => ADP + 5-amino-1-(5-phospho-D-ribosyl)imidazole + 2 H+ + Phosphate in the cytosol. Phosphoribosylaminoimidazole synthase (EC 6.3.3.1), encoded by WP_043384489.1.
- 5-amino-1-(5-phospho-D-ribosyl)imidazole + ATP + Bicarbonate => 5-phosphoribosyl-5-carboxyaminoimidazole + ADP + H+ + Phosphate in the cytosol. Phosphoribosylaminoimidazole carboxylase (EC 6.3.4.18), encoded by WP_045265816.1.
- 10-Formyltetrahydrofolate + 5-Amino-1-(5-Phospho-D-ribosyl)imidazole-4-carboxamide <=> 5-Formamido-1-(5-phospho-D-ribosyl)imidazole-4-carboxamide + 5,6,7,8-Tetrahydrofolate in the cytosol. Phosphoribosylaminoimidazolecarboxamide formyltransferase (EC 2.1.2.3), encoded by WP_045266244.1.
- H2O + IMP <=> 5-Formamido-1-(5-phospho-D-ribosyl)imidazole-4-carboxamide in the cytosol. IMP cyclohydrolase (EC 3.5.4.10), encoded by WP_045266244.1.
- ATP + Formate + N1-(5-Phospho-D-ribosyl)glycinamide => ADP + N2-Formyl-N1-(5-phospho-D-ribosyl)glycinamide + H+ + Phosphate in the cytosol. GAR transformylase-T (EC 2.1.2.-), encoded by WP_045268036.1.
- (S)-Dihydroorotate + Menaquinone 8 => Menaquinol 8 + Orotate in the cytosol. Dihydroorotic acid (menaquinone-8), encoded by WP_045266719.1.
- (S)-Dihydroorotate + O2 => Hydrogen peroxide + Orotate in the cytosol. Dihydoorotic acid dehydrogenase  irreversible (EC 1.3.99.11), encoded by WP_045266719.1.
- H+ + Orotidine 5'-phosphate => CO2 + UMP in the cytosol. Orotidine-5'-phosphate decarboxylase (EC 4.1.1.23), encoded by WP_045265833.1.
- 5-amino-1-(5-phospho-D-ribosyl)imidazole-4-carboxylate + L-Aspartate + ATP => (S)-2-[5-Amino-1-(5-phospho-D-ribosyl)imidazole-4-carboxamido]succinate + ADP + H+ + Phosphate in the cytosol. Phosphoribosylaminoimidazolesuccinocarboxamide synthase (EC 6.3.2.6), encoded by WP_043378657.1.
- (S)-2-[5-Amino-1-(5-phospho-D-ribosyl)imidazole-4-carboxamido]succinate <=> 5-Amino-1-(5-Phospho-D-ribosyl)imidazole-4-carboxamide + Fumarate in the cytosol. Adenylosuccinate lyase (EC 4.3.2.2), encoded by WP_042416369.1.
- N6-(1,2-Dicarboxyethyl)-AMP <=> AMP + Fumarate in the cytosol. Adenylsuccinate lyase (EC 4.3.2.2), encoded by WP_042416369.1.
- L-Aspartate + GTP + IMP => N6-(1,2-Dicarboxyethyl)-AMP + GDP + 2 H+ + Phosphate in the cytosol. Adenylosuccinate synthase (EC 6.3.4.4), encoded by WP_045267100.1.
- GMP + 2 H+ + NADPH => IMP + NADP+ + Ammonium in the cytosol. GMP reductase (EC 1.7.1.7), encoded by KAQ61_RS13395 [WP_043381330_1].
- H2O + IMP + NAD+ => H+ + NADH + Xanthosine 5'-phosphate in the cytosol. IMP dehydrogenase (EC 1.1.1.205), encoded by guaB [WP_043386395_1] or WP_045266320.1 or KAQ61_RS12060 [WP_045266355_1].
- ATP + Ammonium + Xanthosine 5'-phosphate => AMP + GMP + 2 H+ + Diphosphate in the cytosol. GMP synthase (EC 6.3.5.2), encoded by WP_045266816.1.
- ATP + L-Glutamine + H2O + Xanthosine 5'-phosphate => AMP + L-Glutamate + GMP + 2 H+ + Diphosphate in the cytosol. GMP synthase (EC 6.3.5.2), encoded by WP_043386444.1 or WP_045266816.1.

Genes: WP_042416369.1, WP_045267100.1, WP_045266244.1, WP_045265816.1, purE, KAQ61_RS13030, WP_045266371.1, WP_045266719.1, WP_045266187.1, WP_045266252.1, WP_045267392.1, WP_045268036.1, WP_042413122.1, KAQ61_RS13395, WP_045266816.1, WP_043386444.1, guaB, WP_045266320.1, KAQ61_RS12060, WP_045265833.1, WP_043385656.1, KAQ61_RS09540, WP_045266727.1, WP_043384489.1, WP_043378657.1, WP_045267055.1

Subsystem: Purine and Pyrimidine Biosynthesis